De Novo Triacylglycerol Biosynthesis TG(24:0/22:6(4Z,7Z,10Z,13Z,16Z,19Z)/20:4(8Z,11Z,14Z,17Z)) (SMP0154160)

Organism: Bos taurus
Category: Metabolite Pathway / Metabolic
Propagated by homology from SMP0020635

Summary
A triglyceride (TG, triacylglycerol, TAG, or triacylglyceride) is an ester derived from glycerol and three fatty acids. Triglycerides are the main constituents of body fat in humans and other animals, as well as vegetable fat. They are also present in the blood to enable the bidirectional transference of adipose fat and blood glucose from the liver, and are a major component of human skin oils. (Wikipedia) De novo biosynthesis of triglycerides is also known as the phosphatidic acid pathway, and it is mainly associated with the liver and adipose tissue. All membrane-localized enzymes are coloured dark green in the image. First, dihydroxyacetone phosphate (or glycerone phosphate) from glycolysis is used by the cytosolic enzyme glycerol-3-phosphate dehydrogenase [NAD(+)] to synthesize sn-glycerol 3-phosphate. Second, the mitochondrial outer membrane enzyme glycerol-3-phosphate acyltransferase esterifies an acyl-group to the sn-1 position of sn-glycerol 3-phosphate to form 1-acyl-sn-glycerol 3-phosphate (lysophosphatidic acid or LPA). The next three steps are localized to the endoplasmic reticulum membrane. The enzyme 1-acyl-sn-glycerol-3-phosphate acyltransferase converts LPA into phosphatidic acid (1,2-diacyl-sn-glycerol 3-phosphate) by esterifying an acyl-group to the sn-2 position of the glycerol backbone. Next, magnesium-dependent phosphatidate phosphatase catalyzes the conversion of phosphatidic acid into diacylglycerol. Last, the enzyme diacylglycerol O-acyltransferase synthesizes triacylglycerol from diacylglycerol and a fatty acyl-CoA.

Proteins
Glycerol-3-phosphate dehydrogenase [NAD(+)], cytoplasmic (GPD1, Q5EA88)

Metabolites
Coenzyme A; DG(24:0/22:6(4Z,7Z,10Z,13Z,16Z,19Z)/0:0); Dihydroxyacetone phosphate; Docosahexaenoyl-CoA; Eicosatetraenoyl-CoA; Glycerol 3-phosphate; Hydrogen Ion; LysoPA(24:0/0:0); NAD; NADH; PA(24:0/22:6(4Z,7Z,10Z,13Z,16Z,19Z)); Phosphate; Tetracosanoyl-CoA  ; TG(24:0/22:6(4Z,7Z,10Z,13Z,16Z,19Z)/20:4(8Z,11Z,14Z,17Z)); Water

Reactions among these elements
1. Dihydroxyacetone phosphate + NADH => Glycerol 3-phosphate + NAD; enzyme: Glycerol-3-phosphate dehydrogenase [NAD(+)], cytoplasmic (GPD1)
2. Tetracosanoyl-CoA   + Glycerol 3-phosphate => Coenzyme A + LysoPA(24:0/0:0); enzyme: Glycerol-3-phosphate acyltransferase (GNPAT)
3. LysoPA(24:0/0:0) + Docosahexaenoyl-CoA => Coenzyme A + PA(24:0/22:6(4Z,7Z,10Z,13Z,16Z,19Z)); enzyme: 1-Acyl-sn-glycerol-3-phosphate acyltransferase
4. PA(24:0/22:6(4Z,7Z,10Z,13Z,16Z,19Z)) + Water => DG(24:0/22:6(4Z,7Z,10Z,13Z,16Z,19Z)/0:0) + Phosphate; enzyme: Phosphatidate phosphatase
5. DG(24:0/22:6(4Z,7Z,10Z,13Z,16Z,19Z)/0:0) + Eicosatetraenoyl-CoA => TG(24:0/22:6(4Z,7Z,10Z,13Z,16Z,19Z)/20:4(8Z,11Z,14Z,17Z)) + Coenzyme A; enzyme: Diacylglycerol O-acyltransferase

References
PMID 16305752, PMID 16276094, PMID 11860120, PMID 19393038, PMID 11827942, PMID 12077321